ChargeInt (egreen18/LrGG_GEM): Glycerophospholipid metabolism
Organism: an organism or community that the file does not name
66 reactions and 10 genes.
The model file names no subsystems; reactions are grouped by the subsystem or pathway that their identifiers have in BiGG, VMH, KEGG or MetaCyc, so a group may be only a fragment of its pathway.

- Phosphate + H+ + Dodecanoyl-ACP (n-C12:0ACP) → Acyl carrier protein + Dodecanoly-phosphate (n-C12:0) in the cytosol. Acyl-(acyl carrier protein):phosphate acyltransferase (C12:0), encoded by lcl_NC_013198_1_prot_WP_005684360_1_1621 or lcl_NC_013198_1_prot_WP_005684363_1_1622. MetaNetX (MNX) Equation: MNXR81535
- H2O + Dodecanoly-phosphate (n-C12:0) → Phosphate + 2 H+ + Dodecanoate (n-C12:0) in the cytosol. Acylphosphatase (C12:0), no gene assigned. MetaNetX (MNX) Equation: MNXR81698
- ATP + 2-Acyl-sn-glycero-3-phosphoethanolamine (n-C12:0) + Dodecanoate (n-C12:0) → AMP + Phosphatidylethanolamine (didodecanoyl, n-C12:0) + Diphosphate in the cytosol. 2-acyl-glycerophospho-ethanolamine acyltransferase (n-C12:0), no gene assigned. MetaNetX (MNX) Equation: MNXR81336
- Phosphate + H+ + Myristoyl-ACP (n-C14:0ACP) → Acyl carrier protein + Tetradecanoyl-phosphate (n-C14:0) in the cytosol. Acyl-(acyl carrier protein):phosphate acyltransferase (C14:0), encoded by lcl_NC_013198_1_prot_WP_005684360_1_1621 or lcl_NC_013198_1_prot_WP_005684363_1_1622. MetaNetX (MNX) Equation: MNXR81536
- H2O + Tetradecanoyl-phosphate (n-C14:0) → Phosphate + 2 H+ + Tetradecanoate (n-C14:0) in the cytosol. Acylphosphatase (C14:0), no gene assigned. MetaNetX (MNX) Equation: MNXR81699
- ATP + 2-Acyl-sn-glycero-3-phosphoethanolamine (n-C14:0) + Tetradecanoate (n-C14:0) → AMP + Diphosphate + Phosphatidylethanolamine (ditetradecanoyl, n-C14:0) in the cytosol. 2-acyl-glycerophospho-ethanolamine acyltransferase (n-C14:0), no gene assigned. MetaNetX (MNX) Equation: MNXR81337
- Phosphate + H+ + Cis-tetradec-7-enoyl-[acyl-carrier protein] (n-C14:1) → Acyl carrier protein + Tetradecanoyl-phosphate (n-C14:1) in the cytosol. Acyl-(acyl carrier protein):phosphate acyltransferase (C14:1), encoded by lcl_NC_013198_1_prot_WP_005684360_1_1621 or lcl_NC_013198_1_prot_WP_005684363_1_1622. MetaNetX (MNX) Equation: MNXR81537
- H2O + Tetradecanoyl-phosphate (n-C14:1) → Phosphate + 2 H+ + Tetradecenoate (n-C14:1) in the cytosol. Acylphosphatase (C14:1), no gene assigned. MetaNetX (MNX) Equation: MNXR81700
- ATP + 2-Acyl-sn-glycero-3-phosphoethanolamine (n-C14:1) + Tetradecenoate (n-C14:1) → AMP + Diphosphate + Phosphatidylethanolamine (ditetradec-7-enoyl, n-C14:1) in the cytosol. 2-acyl-glycerophospho-ethanolamine acyltransferase (n-C14:1), no gene assigned. MetaNetX (MNX) Equation: MNXR50741
- Phosphate + H+ + Palmitoyl-ACP (n-C16:0ACP) → Acyl carrier protein + Hexadecanoyl-phosphate (n-C16:0) in the cytosol. Acyl-(acyl carrier protein):phosphate acyltransferase (C16:0), encoded by lcl_NC_013198_1_prot_WP_005684360_1_1621 or lcl_NC_013198_1_prot_WP_005684363_1_1622. MetaNetX (MNX) Equation: MNXR81538
- H2O + Hexadecanoyl-phosphate (n-C16:0) → Phosphate + 2 H+ + Hexadecanoate (n-C16:0) in the cytosol. Acylphosphatase (C16:0), no gene assigned. MetaNetX (MNX) Equation: MNXR81701
- ATP + 2-Acyl-sn-glycero-3-phosphoethanolamine (n-C16:0) + Hexadecanoate (n-C16:0) → AMP + Diphosphate + Phosphatidylethanolamine (dihexadecanoyl, n-C16:0) in the cytosol. 2-acyl-glycerophospho-ethanolamine acyltransferase (n-C16:0) (EC 2.3.1.40), no gene assigned. MetaNetX (MNX) Equation: MNXR68136
- Phosphate + H+ + Cis-hexadec-9-enoyl-[acyl-carrier protein] (n-C16:1) → Acyl carrier protein + Hexadecanoyl-phosphate (n-C16:1) in the cytosol. Acyl-(acyl carrier protein):phosphate acyltransferase (C16:1), encoded by lcl_NC_013198_1_prot_WP_005684360_1_1621 or lcl_NC_013198_1_prot_WP_005684363_1_1622. MetaNetX (MNX) Equation: MNXR81539
- H2O + Hexadecanoyl-phosphate (n-C16:1) → Phosphate + 2 H+ + Hexadecenoate (n-C16:1) in the cytosol. Acylphosphatase (C16:1), no gene assigned. MetaNetX (MNX) Equation: MNXR81702
- Phosphate + H+ + Octadecanoyl-ACP (n-C18:0ACP) → Acyl carrier protein + Octadecanoyl-phosphate (n-C18:0) in the cytosol. Acyl-(acyl carrier protein):phosphate acyltransferase (C18:0), encoded by lcl_NC_013198_1_prot_WP_005684360_1_1621 or lcl_NC_013198_1_prot_WP_005684363_1_1622. MetaNetX (MNX) Equation: MNXR81540
- H2O + Octadecanoyl-phosphate (n-C18:0) → Phosphate + 2 H+ + Octadecanoate (n-C18:0) in the cytosol. Acylphosphatase (C18:0), no gene assigned. MetaNetX (MNX) Equation: MNXR81703
- Phosphate + H+ + Cis-octadec-11-enoyl-[acyl-carrier protein] (n-C18:1) → Acyl carrier protein + Octadecanoyl-phosphate (n-C18:1) in the cytosol. Acyl-(acyl carrier protein):phosphate acyltransferase (C18:1), encoded by lcl_NC_013198_1_prot_WP_005684360_1_1621 or lcl_NC_013198_1_prot_WP_005684363_1_1622. MetaNetX (MNX) Equation: MNXR81541
- H2O + Octadecanoyl-phosphate (n-C18:1) → Phosphate + 2 H+ + Octadecenoate (n-C18:1) in the cytosol. Acylphosphatase (C18:1), no gene assigned. MetaNetX (MNX) Equation: MNXR81704
- ATP + 1,2-Diacyl-sn-glycerol (dihexadecanoyl, n-C16:0) → ADP + H+ + 1,2-dihexadecanoyl-sn-glycerol 3-phosphate in the cytosol. Diacylglycerol kinase (n-C16:0) (EC 2.7.1.107), encoded by lcl_NC_013198_1_prot_WP_005713716_1_979. MetaNetX (MNX) Equation: MNXR82117
- H+ + CTP + 1,2-dihexadecanoyl-sn-glycerol 3-phosphate → Diphosphate + CDP-1,2-dihexadecanoylglycerol in the cytosol. CDP-diacylglycerol synthetase (n-C16:0) (EC 2.7.7.41), encoded by lcl_NC_013198_1_prot_WP_005684975_1_2710. MetaNetX (MNX) Equation: MNXR82153
- Myo-Inositol + CDP-1,2-dihexadecanoylglycerol → H+ + CMP + Phosphatidyl 1D myo inositol in the cytosol. CDPPT160, no gene assigned. MetaNetX (MNX) Equation: MNXR1103
- Glycerol 3-phosphate + CDP-1,2-dihexadecanoylglycerol → H+ + CMP + Phosphatidylglycerophosphate (dihexadecanoyl, n-C16:0) in the cytosol. Phosphatidylglycerol synthase (n-C16:0) (EC 2.7.8.5), no gene assigned. MetaNetX (MNX) Equation: MNXR69695
- H2O + Phosphatidylglycerophosphate (dihexadecanoyl, n-C16:0) → Phosphate + Phosphatidylglycerol (dihexadecanoyl, n-C16:0) in the cytosol. Phosphatidylglycerol phosphate phosphatase (n-C16:0) (EC 3.1.3.27), no gene assigned. MetaNetX (MNX) Equation: MNXR69683
- ATP + 1,2-Diacyl-sn-glycerol (dioctadec-11-enoyl, n-C18:1) → ADP + H+ + 1,2-dioctadec-11-enoyl-sn-glycerol 3-phosphate in the cytosol. Diacylglycerol kinase (n-C18:1), encoded by lcl_NC_013198_1_prot_WP_005713716_1_979. MetaNetX (MNX) Equation: MNXR68642
- H+ + CTP + 1,2-dioctadec-11-enoyl-sn-glycerol 3-phosphate → Diphosphate + CDP-1,2-dioctadec-11-enoylglycerol in the cytosol. CDP-diacylglycerol synthetase (n-C18:1) (EC 2.7.7.41), encoded by lcl_NC_013198_1_prot_WP_005684975_1_2710. MetaNetX (MNX) Equation: MNXR68654
- L-Serine + CDP-1,2-dioctadec-11-enoylglycerol → H+ + CMP + Phosphatidylserine (dioctadec-11-enoyl, n-C18:1) in the cytosol. Phosphatidylserine syntase (n-C18:1) (EC 2.7.8.8), no gene assigned. MetaNetX (MNX) Equation: MNXR69818
- H+ + Phosphatidylserine (dioctadec-11-enoyl, n-C18:1) → Phosphatidylethanolamine (dioctadec-11-enoyl, n-C18:1) + CO2 in the cytosol. Phosphatidylserine decarboxylase (n-C18:1) (EC 4.1.1.65), no gene assigned. MetaNetX (MNX) Equation: MNXR69807
- H2O + Sn-Glycero-3-phosphocholine → H+ + Glycerol 3-phosphate + Choline in the cytosol. Glycerophosphodiester phosphodiesterase (Glycerophosphocholine) (EC 3.1.4.46), encoded by lcl_NC_013198_1_prot_WP_005684954_1_2694 or lcl_NC_013198_1_prot_WP_014569317_1_780 or lcl_NC_013198_1_prot_WP_014569747_1_1753. BioCyc: META:3.1.4.2-RXN
BioPath Reaction: RXN00606
MetaNetX (MNX) Equation: MNXR2802
RHEA: 16061;16062;16063;16064
KEGG Reaction: R01030
- Palmitoyl-ACP (n-C16:0ACP) + Glycerol 3-phosphate → Acyl carrier protein + 1-hexadecanoyl-sn-glycerol 3-phosphate in the cytosol. Glycerol-3-phosphate acyltransferase (C16:0) (EC 2.3.1.15), encoded by lcl_NC_013198_1_prot_WP_005684360_1_1621 or lcl_NC_013198_1_prot_WP_005684363_1_1622 or lcl_NC_013198_1_prot_WP_005688010_1_1378. MetaNetX (MNX) Equation: MNXR69067
- Palmitoyl-ACP (n-C16:0ACP) + 1-hexadecanoyl-sn-glycerol 3-phosphate → Acyl carrier protein + 1,2-dihexadecanoyl-sn-glycerol 3-phosphate in the cytosol. 1-hexadecanoyl-sn-glycerol 3-phosphate O-acyltransferase (n-C16:0) (EC 2.3.1.51), no gene assigned. MetaNetX (MNX) Equation: MNXR81583
- Cis-hexadec-9-enoyl-[acyl-carrier protein] (n-C16:1) + Glycerol 3-phosphate → Acyl carrier protein + 1-hexadec-9-enoyl-sn-glycerol 3-phosphate in the cytosol. Glycerol-3-phosphate acyltransferase (C16:1) (EC 2.3.1.15), encoded by lcl_NC_013198_1_prot_WP_005684360_1_1621 or lcl_NC_013198_1_prot_WP_005684363_1_1622 or lcl_NC_013198_1_prot_WP_005688010_1_1378. MetaNetX (MNX) Equation: MNXR82925
- Cis-hexadec-9-enoyl-[acyl-carrier protein] (n-C16:1) + 1-hexadec-9-enoyl-sn-glycerol 3-phosphate → Acyl carrier protein + 1,2-dihexadec-9-enoyl-sn-glycerol 3-phosphate in the cytosol. 1-hexadec-7-enoyl-sn-glycerol 3-phosphate O-acyltransferase (n-C16:1) (EC 2.3.1.51), no gene assigned. MetaNetX (MNX) Equation: MNXR81585
- H+ + CTP + 1,2-dihexadec-9-enoyl-sn-glycerol 3-phosphate → Diphosphate + CDP-1,2-dihexadec-9-enoylglycerol in the cytosol. CDP-diacylglycerol synthetase (n-C16:1) (EC 2.7.7.41), encoded by lcl_NC_013198_1_prot_WP_005684975_1_2710. MetaNetX (MNX) Equation: MNXR68652
- Glycerol 3-phosphate + CDP-1,2-dihexadec-9-enoylglycerol → H+ + CMP + Phosphatidylglycerophosphate (dihexadec-9-enoyl, n-C16:1) in the cytosol. Phosphatidylglycerol synthase (n-C16:1) (EC 2.7.8.5), no gene assigned. MetaNetX (MNX) Equation: MNXR69697
- Octadecanoyl-ACP (n-C18:0ACP) + Glycerol 3-phosphate → Acyl carrier protein + 1-octadecanoyl-sn-glycerol 3-phosphate in the cytosol. Glycerol-3-phosphate acyltransferase (C18:0) (EC 2.3.1.15), encoded by lcl_NC_013198_1_prot_WP_005684360_1_1621 or lcl_NC_013198_1_prot_WP_005684363_1_1622 or lcl_NC_013198_1_prot_WP_005688010_1_1378. MetaNetX (MNX) Equation: MNXR82926
- Octadecanoyl-ACP (n-C18:0ACP) + 1-octadecanoyl-sn-glycerol 3-phosphate → Acyl carrier protein + 1,2-dioctadecanoyl-sn-glycerol 3-phosphate in the cytosol. 1-octadecanoyl-sn-glycerol 3-phosphate O-acyltransferase (n-C18:0) (EC 2.3.1.51), no gene assigned. MetaNetX (MNX) Equation: MNXR81586
- H+ + CTP + 1,2-dioctadecanoyl-sn-glycerol 3-phosphate → Diphosphate + CDP-1,2-dioctadecanoylglycerol in the cytosol. CDP-diacylglycerol synthetase (n-C18:0) (EC 2.7.7.41), encoded by lcl_NC_013198_1_prot_WP_005684975_1_2710. MetaNetX (MNX) Equation: MNXR82154
- L-Serine + CDP-1,2-dioctadecanoylglycerol → H+ + CMP + Phosphatidylserine (dioctadecanoyl, n-C18:0) in the cytosol. Phosphatidylserine syntase (n-C18:0) (EC 2.7.8.8), no gene assigned. MetaNetX (MNX) Equation: MNXR69817
- H+ + Phosphatidylserine (dioctadecanoyl, n-C18:0) → Phosphatidylethanolamine (dioctadecanoyl, n-C18:0) + CO2 in the cytosol. Phosphatidylserine decarboxylase (n-C18:0) (EC 4.1.1.65), no gene assigned. MetaNetX (MNX) Equation: MNXR69806
- Cis-octadec-11-enoyl-[acyl-carrier protein] (n-C18:1) + Glycerol 3-phosphate → Acyl carrier protein + 1-octadec-11-enoyl-sn-glycerol 3-phosphate in the cytosol. Glycerol-3-phosphate acyltransferase (C18:1) (EC 2.3.1.15), encoded by lcl_NC_013198_1_prot_WP_005684360_1_1621 or lcl_NC_013198_1_prot_WP_005684363_1_1622 or lcl_NC_013198_1_prot_WP_005688010_1_1378. MetaNetX (MNX) Equation: MNXR82928
- Cis-octadec-11-enoyl-[acyl-carrier protein] (n-C18:1) + 1-octadec-11-enoyl-sn-glycerol 3-phosphate → Acyl carrier protein + 1,2-dioctadec-11-enoyl-sn-glycerol 3-phosphate in the cytosol. 1-octadec-7-enoyl-sn-glycerol 3-phosphate O-acyltransferase (n-C18:1) (EC 2.3.1.51), no gene assigned. MetaNetX (MNX) Equation: MNXR81588
- NAD+ + Glycerol 3-phosphate ⇌ H+ + NADH + Dihydroxyacetone phosphate in the cytosol. Glycerol-3-phosphate dehydrogenase (NAD) (EC 1.1.1.94), encoded by lcl_NC_013198_1_prot_WP_014569366_1_877. BioCyc: META:1.1.1.8-RXN
BioPath Reaction: RXN00456
MetaNetX (MNX) Equation: MNXR2438
RHEA: 11092;11093;11094;11095
KEGG Reaction: R00842
- Glycerol 3-phosphate + Menaquinone 7 → Dihydroxyacetone phosphate + Menaquinol 7 in the cytosol. Glycerol 3 phosphate dehydrogenase  menaquinone 7, encoded by lcl_NC_013198_1_prot_WP_015764870_1_626.
- H2O + Sn-Glycero-3-phosphocholine → H+ + Choline + Glycerol 3-phosphate in the periplasm. Glycerophosphodiester phosphodiesterase (Glycerophosphocholine) (EC 3.1.4.46), no gene assigned. BioCyc: META:3.1.4.2-RXN
BioPath Reaction: RXN00606
MetaNetX (MNX) Equation: MNXR2802
RHEA: 16061;16062;16063;16064
KEGG Reaction: R01030
- H2O + Glycerophosphoserine → H+ + L-Serine + Glycerol 3-phosphate in the cytosol. Glycerophosphodiester phosphodiesterase (Glycerophosphoserine) (EC 3.1.4.46), encoded by lcl_NC_013198_1_prot_WP_005684954_1_2694 or lcl_NC_013198_1_prot_WP_014569317_1_780 or lcl_NC_013198_1_prot_WP_014569747_1_1753. MetaNetX (MNX) Equation: MNXR83062
BioCyc: META:RXN-14136
- H2O + Glycerophosphoglycerol → H+ + Glycerol + Glycerol 3-phosphate in the cytosol. Glycerophosphodiester phosphodiesterase (Glycerophosphoglycerol) (EC 3.1.4.46), encoded by lcl_NC_013198_1_prot_WP_005684954_1_2694 or lcl_NC_013198_1_prot_WP_014569317_1_780 or lcl_NC_013198_1_prot_WP_014569747_1_1753. RHEA: 29907;29908;29909;29910
MetaNetX (MNX) Equation: MNXR69183
BioCyc: META:RXN-14073
- H2O + Sn-Glycero-3-phospho-1-inositol → H+ + Myo-Inositol + Glycerol 3-phosphate in the cytosol. Glycerophosphodiester phosphodiesterase (Glycerophosphoinositol) (EC 3.1.4.44), encoded by lcl_NC_013198_1_prot_WP_005684954_1_2694 or lcl_NC_013198_1_prot_WP_014569317_1_780 or lcl_NC_013198_1_prot_WP_014569747_1_1753. RHEA: 16501;16502;16503;16504
BioCyc: META:3.1.4.44-RXN
MetaNetX (MNX) Equation: MNXR2806
KEGG Reaction: R01193
- H2O + 2-Acyl-sn-glycero-3-phosphoethanolamine (n-C18:0) → H+ + Octadecanoate (n-C18:0) + Sn-Glycero-3-phosphoethanolamine in the cytosol. Lysophospholipase L2 (2-acylglycerophosphoethanolamine, n-C18:0) (EC 3.1.1.5), no gene assigned. MetaNetX (MNX) Equation: MNXR69371
- H2O + Sn-Glycero-3-phosphoethanolamine → H+ + Glycerol 3-phosphate + Ethanolamine in the cytosol. Glycerophosphodiester phosphodiesterase (Glycerophosphoethanolamine) (EC 3.1.4.46), encoded by lcl_NC_013198_1_prot_WP_005684954_1_2694 or lcl_NC_013198_1_prot_WP_014569317_1_780 or lcl_NC_013198_1_prot_WP_014569747_1_1753. BioCyc: META:RXN-14160
BioPath Reaction: RXN00830
MetaNetX (MNX) Equation: MNXR2803
RHEA: 29319;29320;29321;29322
KEGG Reaction: R01470
- H2O + 1,2-dioctadec-11-enoyl-sn-glycerol 3-phosphate → 1,2-Diacyl-sn-glycerol (dioctadec-11-enoyl, n-C18:1) + Phosphate in the periplasm. Phosphatidate phosphatase (periplasmic, n-C18:1), no gene assigned. MetaNetX (MNX) Equation: MNXR69634
- H2O + Phosphatidylglycerophosphate (dihexadecanoyl, n-C16:0) → Phosphate + Phosphatidylglycerol (dihexadecanoyl, n-C16:0) in the periplasm. Phosphatidylglycerol phosphate phosphatase (periplasm, n-C16:0) (EC 3.1.3.27), no gene assigned. MetaNetX (MNX) Equation: MNXR69683
- 2 Phosphatidylglycerol (dihexadecanoyl, n-C16:0) ⇌ Cardiolipin (tetrahexadecanoyl, n-C16:0) + Glycerol in the periplasm. Cardiolipin synthase (periplasmic, n-C16:0), no gene assigned. MetaNetX (MNX) Equation: MNXR68546
- H2O + Cardiolipin (tetrahexadecanoyl, n-C16:0) → H+ + Phosphatidylglycerol (dihexadecanoyl, n-C16:0) + 1,2-dihexadecanoyl-sn-glycerol 3-phosphate in the periplasm. Cardiolipin hydrolase (periplasm, n-C16:0), no gene assigned. MetaNetX (MNX) Equation: MNXR82009
- H2O + 1,2-dihexadecanoyl-sn-glycerol 3-phosphate → 1,2-Diacyl-sn-glycerol (dihexadecanoyl, n-C16:0) + Phosphate in the periplasm. Phosphatidate phosphatase (periplasmic, n-C16:0) (EC 3.1.3.4), no gene assigned. MetaNetX (MNX) Equation: MNXR83552
- H2O + Phosphatidylglycerol (dihexadecanoyl, n-C16:0) → H+ + Hexadecanoate (n-C16:0) + 1-Acyl-sn-glycero-3-phosphoglycerol (n-C16:0) in the periplasm. Phospholipase A2 (phosphatidylglycerol, n-C16:0) (periplasm), no gene assigned. MetaNetX (MNX) Equation: MNXR69760
- H2O + 1-Acyl-sn-glycero-3-phosphoglycerol (n-C16:0) → H+ + Hexadecanoate (n-C16:0) + Glycerophosphoglycerol in the periplasm. Lysophospholipase L1 (2-acylglycerophosphoglycerol, n-C16:0) (periplasm), no gene assigned. MetaNetX (MNX) Equation: MNXR3286
- H2O + Phosphatidylglycerophosphate (dihexadec-9-enoyl, n-C16:1) → Phosphate + Phosphatidylglycerol (dihexadec-9-enoyl, n-C16:1) in the periplasm. Phosphatidylglycerol phosphate phosphatase (periplasm, n-C16:1) (EC 3.1.3.27), no gene assigned. MetaNetX (MNX) Equation: MNXR69685
- H2O + Phosphatidylglycerol (dihexadec-9-enoyl, n-C16:1) → H+ + Hexadecenoate (n-C16:1) + 1-Acyl-sn-glycero-3-phosphoglycerol (n-C16:1) in the periplasm. Phospholipase A2 (phosphatidylglycerol, n-C16:1) (periplasm), no gene assigned. MetaNetX (MNX) Equation: MNXR69761
- H2O + 1-Acyl-sn-glycero-3-phosphoglycerol (n-C16:1) → H+ + Hexadecenoate (n-C16:1) + Glycerophosphoglycerol in the periplasm. Lysophospholipase L1 (2-acylglycerophosphoglycerol, n-C16:1) (periplasm), no gene assigned. MetaNetX (MNX) Equation: MNXR3287
- H2O + Phosphatidylethanolamine (didodecanoyl, n-C12:0) → H+ + 2-Acyl-sn-glycero-3-phosphoethanolamine (n-C12:0) + Dodecanoate (n-C12:0) in the periplasm. Phospholipase A1 (phosphatidylethanolamine, n-C12:0) (periplasm), no gene assigned. MetaNetX (MNX) Equation: MNXR83918
- H2O + Phosphatidylethanolamine (ditetradecanoyl, n-C14:0) → H+ + 2-Acyl-sn-glycero-3-phosphoethanolamine (n-C14:0) + Tetradecanoate (n-C14:0) in the periplasm. Phospholipase A1 (phosphatidylethanolamine, n-C14:0) (periplasm), no gene assigned. MetaNetX (MNX) Equation: MNXR83919
- H2O + Phosphatidylethanolamine (ditetradec-7-enoyl, n-C14:1) → H+ + 2-Acyl-sn-glycero-3-phosphoethanolamine (n-C14:1) + Tetradecenoate (n-C14:1) in the periplasm. Phospholipase A1 (phosphatidylethanolamine, n-C14:1) (periplasm), no gene assigned. MetaNetX (MNX) Equation: MNXR69730
- H2O + Phosphatidylethanolamine (dihexadecanoyl, n-C16:0) → H+ + 2-Acyl-sn-glycero-3-phosphoethanolamine (n-C16:0) + Hexadecanoate (n-C16:0) in the periplasm. Phospholipase A1 (phosphatidylethanolamine, n-C16:0) (periplasm) (EC 3.1.1.32), no gene assigned. MetaNetX (MNX) Equation: MNXR69731
- H2O + Phosphatidylethanolamine (dioctadecanoyl, n-C18:0) → H+ + 2-Acyl-sn-glycero-3-phosphoethanolamine (n-C18:0) + Octadecanoate (n-C18:0) in the periplasm. Phospholipase A1 (phosphatidylethanolamine, n-C18:0) (periplasm) (EC 3.1.1.32), no gene assigned. MetaNetX (MNX) Equation: MNXR69733
- H2O + Phosphatidylethanolamine (dioctadec-11-enoyl, n-C18:1) → H+ + Octadecenoate (n-C18:1) + 1-Acyl-sn-glycero-3-phosphoethanolamine (n-C18:1) in the periplasm. Phospholipase A2 (phosphatidylethanolamine, n-C18:1) (periplasm), no gene assigned. MetaNetX (MNX) Equation: MNXR4340
- H2O + 1-Acyl-sn-glycero-3-phosphoethanolamine (n-C18:1) → H+ + Octadecenoate (n-C18:1) + Sn-Glycero-3-phosphoethanolamine in the periplasm. Lysophospholipase L1 (2-acylglycerophosphoethanolamine, n-C18:1) (periplasm), no gene assigned. MetaNetX (MNX) Equation: MNXR3282